De Novo Triacylglycerol Biosynthesis TG(22:0/8:0/i-20:0) (SMP0036330, PW037232)

Organism: Homo sapiens
Category: Metabolite Pathway / Metabolic

Description
A triglyceride (TG, triacylglycerol, TAG, or triacylglyceride) is an ester derived from glycerol and three fatty acids. Triglycerides are the main constituents of body fat in humans and other animals, as well as vegetable fat. They are also present in the blood to enable the bidirectional transference of adipose fat and blood glucose from the liver, and are a major component of human skin oils. (Wikipedia) De novo biosynthesis of triglycerides is also known as the phosphatidic acid pathway, and it is mainly associated with the liver and adipose tissue. All membrane-localized enzymes are coloured dark green in the image. First, dihydroxyacetone phosphate (or glycerone phosphate) from glycolysis is used by the cytosolic enzyme glycerol-3-phosphate dehydrogenase [NAD(+)] to synthesize sn-glycerol 3-phosphate. Second, the mitochondrial outer membrane enzyme glycerol-3-phosphate acyltransferase esterifies an acyl-group to the sn-1 position of sn-glycerol 3-phosphate to form 1-acyl-sn-glycerol 3-phosphate (lysophosphatidic acid or LPA). The next three steps are localized to the endoplasmic reticulum membrane. The enzyme 1-acyl-sn-glycerol-3-phosphate acyltransferase converts LPA into phosphatidic acid (1,2-diacyl-sn-glycerol 3-phosphate) by esterifying an acyl-group to the sn-2 position of the glycerol backbone. Next, magnesium-dependent phosphatidate phosphatase catalyzes the conversion of phosphatidic acid into diacylglycerol. Last, the enzyme diacylglycerol O-acyltransferase synthesizes triacylglycerol from diacylglycerol and a fatty acyl-CoA.

Steps
1. NADH + Dihydroxyacetone phosphate + Hydrogen Ion => NAD + Glycerol 3-phosphate; catalysed by Glycerol-3-phosphate dehydrogenase [NAD(+)], cytoplasmic (GPD1)
2. Docosanoyl-CoA + Glycerol 3-phosphate => Coenzyme A + LPA(22:0/0:0); catalysed by Glycerol-3-phosphate acyltransferase 1, mitochondrial (GPAM)
3. Octanoyl-CoA + LPA(22:0/0:0) => Coenzyme A + PA(22:0/8:0); catalysed by 1-acyl-sn-glycerol-3-phosphate acyltransferase alpha (AGPAT1)
4. Water + PA(22:0/8:0) => DG(22:0/8:0/0:0) + Phosphate; catalysed by Phosphatidate phosphatase LPIN1 (LPIN1)
5. DG(22:0/8:0/0:0) + Isoeicosanoyl-CoA => Coenzyme A + TG(22:0/8:0/i-20:0); catalysed by Diacylglycerol O-acyltransferase 1 (DGAT1)

Linked pathways
Glycolysis via Dihydroxyacetone phosphate

Proteins
Glycerol-3-phosphate acyltransferase 1, mitochondrial (GPAM, Q9HCL2); Glycerol-3-phosphate dehydrogenase [NAD(+)], cytoplasmic (GPD1, P21695); 1-acyl-sn-glycerol-3-phosphate acyltransferase alpha (AGPAT1, Q99943); Diacylglycerol O-acyltransferase 1 (DGAT1, O75907); Phosphatidate phosphatase LPIN1 (LPIN1, Q14693)

Metabolites
Coenzyme A; DG(22:0/8:0/0:0); Dihydroxyacetone phosphate; Docosanoyl-CoA; Glycerol 3-phosphate; Hydrogen Ion; Isoeicosanoyl-CoA; LPA(22:0/0:0); NAD; NADH; Octanoyl-CoA; PA(22:0/8:0); Phosphate; TG(22:0/8:0/i-20:0); Water

References
PMID 18238778, PMID 21873652, PMID 16214399, PMID 8944226, PMID 24549054, PMID 7772607, PMID 14702039, PMID 17974005